# Biosynthesis of amino acids - Streptococcus pyogenes MGAS9429 (serotype M12)
KEGG pathway spk01230
Organism: Streptococcus pyogenes MGAS9429 (serotype M12) (Prokaryotes > Bacteria > Bacilli > Streptococcus)
The steps and any description are KEGG's general ones. This genome's genes are matched to them by orthology.
Class: Pathway map

This map presents a modular architecture of the biosynthesis pathways of twenty amino acids, which may be viewed as consisting of the core part and its extensions. The core part is the KEGG module for conversion of three-carbon compounds from glyceraldehyde-3P to pyruvate, together with the pathways around serine and glycine. This KEGG module is the most conserved one in the KEGG MODULE database and is found in almost all the completely sequenced genomes. The extensions are the pathways containing the reaction modules RM001, RM033, RM032, and RM002 for biosynthesis of branched-chain amino acids (left) and basic amino acids (bottom), and the pathways for biosynthesis of histidine and aromatic amino acids (top right). It is interesting to note that the so-called essential amino acids that cannot be synthesized in human and other organisms generally appear in these extensions. Furthermore, the bottom extension of basic amino acids appears to be most divergent containing multiple pathways for lysine biosynthesis and multiple gene sets for arginine biosynthesis.

Shikimate pathway, phosphoenolpyruvate + erythrose-4P => chorismate (module M00022, complete in this genome):
(1) Phosphoenolpyruvate + D-Erythrose 4-phosphate => 2-Dehydro-3-deoxy-D-arabino-heptonate 7-phosphate. Phosphoenolpyruvate + D-Erythrose 4-phosphate + H2O <=> 2-Dehydro-3-deoxy-D-arabino-heptonate 7-phosphate + Orthophosphate (R01826, EC 2.5.1.54). Catalysed by 3-deoxy-7-phosphoheptulonate synthase: MGAS9429_Spy1291.
(2) 2-Dehydro-3-deoxy-D-arabino-heptonate 7-phosphate => 3-Dehydroquinate. 2-Dehydro-3-deoxy-D-arabino-heptonate 7-phosphate <=> 3-Dehydroquinate + Orthophosphate (R03083, EC 4.2.3.4). Catalysed by 3-dehydroquinate synthase: aroB (MGAS9429_Spy1292).
(3) 3-Dehydroquinate => 3-Dehydroshikimate. 3-Dehydroquinate <=> 3-Dehydroshikimate + H2O (R03084, EC 4.2.1.10). Catalysed by 3-dehydroquinate dehydratase I: aroD (MGAS9429_Spy0679).
(4) 3-Dehydroshikimate => Shikimate. Shikimate + NADP+ <=> 3-Dehydroshikimate + NADPH + H+ (R02413, EC 1.1.1.25). Catalysed by shikimate dehydrogenase: aroE2 (MGAS9429_Spy0440).
(5) Shikimate => Shikimate 3-phosphate. ATP + Shikimate <=> ADP + Shikimate 3-phosphate (R02412, EC 2.7.1.71). Catalysed by shikimate kinase: aroK (MGAS9429_Spy1144).
(6) Shikimate 3-phosphate => 5-O-(1-Carboxyvinyl)-3-phosphoshikimate. Phosphoenolpyruvate + Shikimate 3-phosphate <=> Orthophosphate + 5-O-(1-Carboxyvinyl)-3-phosphoshikimate (R03460, EC 2.5.1.19). Catalysed by 3-phosphoshikimate 1-carboxyvinyltransferase: MGAS9429_Spy1145.
(7) 5-O-(1-Carboxyvinyl)-3-phosphoshikimate => Chorismate. 5-O-(1-Carboxyvinyl)-3-phosphoshikimate <=> Chorismate + Orthophosphate (R01714, EC 4.2.3.5). Catalysed by chorismate synthase: aroF (MGAS9429_Spy0680).

Glycolysis, core module involving three-carbon compounds (module M00002, complete in this genome):
(1) Glycerone phosphate <=> D-Glyceraldehyde 3-phosphate. D-Glyceraldehyde 3-phosphate <=> Glycerone phosphate (R01015, EC 5.3.1.1). Catalysed by triosephosphate isomerase (TIM): tpi (MGAS9429_Spy0499).
(2) D-Glyceraldehyde 3-phosphate <=> 3-Phospho-D-glyceroyl phosphate. D-Glyceraldehyde 3-phosphate + Orthophosphate + NAD+ <=> 3-Phospho-D-glyceroyl phosphate + NADH + H+ (R01061, EC 1.2.1.12). Catalysed by glyceraldehyde 3-phosphate dehydrogenase (phosphorylating): plr (MGAS9429_Spy0235).
(3) 3-Phospho-D-glyceroyl phosphate <=> 3-Phospho-D-glycerate. ATP + 3-Phospho-D-glycerate <=> ADP + 3-Phospho-D-glyceroyl phosphate (R01512, EC 2.7.2.3). Catalysed by phosphoglycerate kinase: pgk (MGAS9429_Spy1604).
(4) 3-Phospho-D-glycerate <=> 2-Phospho-D-glycerate. 2-Phospho-D-glycerate <=> 3-Phospho-D-glycerate (R01518, EC 5.4.2.11). Catalysed by 2,3-bisphosphoglycerate-dependent phosphoglycerate mutase: gpmA (MGAS9429_Spy1212).
(5) 2-Phospho-D-glycerate <=> Phosphoenolpyruvate. 2-Phospho-D-glycerate <=> Phosphoenolpyruvate + H2O (R00658, EC 4.2.1.11). Catalysed by enolase 1/2/3: eno (MGAS9429_Spy0609).
(6) Phosphoenolpyruvate => Pyruvate. ATP + Pyruvate <=> ADP + Phosphoenolpyruvate (R00200, EC 2.7.1.40). Catalysed by pyruvate kinase: pyk (MGAS9429_Spy1092).

Pentose phosphate pathway, non-oxidative phase, fructose-6P => ribose-5P (module M00007, complete in this genome):
(1) D-Fructose 6-phosphate + D-Glyceraldehyde 3-phosphate <=> D-Erythrose 4-phosphate + D-Xylulose 5-phosphate (R01067, EC 2.2.1.1). Catalysed by transketolase: tkt (MGAS9429_Spy1373).
(2) D-Erythrose 4-phosphate + D-Fructose 6-phosphate <=> Sedoheptulose 7-phosphate + D-Glyceraldehyde 3-phosphate. Sedoheptulose 7-phosphate + D-Glyceraldehyde 3-phosphate <=> D-Erythrose 4-phosphate + D-Fructose 6-phosphate (R08575, EC 2.2.1.2). Catalysed by transaldolase: MGAS9429_Spy1374, MGAS9429_Spy1662, mipB (MGAS9429_Spy1751).
(3) Sedoheptulose 7-phosphate + D-Glyceraldehyde 3-phosphate <=> D-Ribose 5-phosphate + D-Xylulose 5-phosphate (R01641, EC 2.2.1.1). Catalysed by transketolase: tkt.
(4) D-Xylulose 5-phosphate <=> D-Ribulose 5-phosphate. D-Ribulose 5-phosphate <=> D-Xylulose 5-phosphate (R01529, EC 5.1.3.1). Catalysed by ribulose-phosphate 3-epimerase: rpe (MGAS9429_Spy0226).
(5) D-Ribulose 5-phosphate <=> D-Ribose 5-phosphate. D-Ribose 5-phosphate <=> D-Ribulose 5-phosphate (R01056, EC 5.3.1.6). Catalysed by ribose 5-phosphate isomerase A: rpiA (MGAS9429_Spy0751).

Proline biosynthesis, glutamate => proline (module M00015, complete in this genome):
(1) L-Glutamate => L-Glutamyl 5-phosphate. ATP + L-Glutamate <=> ADP + L-Glutamyl 5-phosphate (R00239, EC 2.7.2.11). Catalysed by glutamate 5-kinase: MGAS9429_Spy1369.
(2) L-Glutamyl 5-phosphate => L-Glutamate 5-semialdehyde. L-Glutamate 5-semialdehyde + Orthophosphate + NADP+ <=> L-Glutamyl 5-phosphate + NADPH + H+ (R03313, EC 1.2.1.41). Catalysed by glutamate-5-semialdehyde dehydrogenase: proA (MGAS9429_Spy1368).
(3) L-Glutamate 5-semialdehyde => (S)-1-Pyrroline-5-carboxylate. L-Glutamate 5-semialdehyde <=> (S)-1-Pyrroline-5-carboxylate + H2O (R03314). Non-enzymatic.
(4) (S)-1-Pyrroline-5-carboxylate => L-Proline. L-Proline + NADP+ <=> (S)-1-Pyrroline-5-carboxylate + NADPH + H+ (R01251, EC 1.5.1.2). Catalysed by pyrroline-5-carboxylate reductase: proC (MGAS9429_Spy0097).

Cysteine biosynthesis, serine => cysteine (module M00021, complete in this genome):
(1) L-Serine => O-Acetyl-L-serine. L-Serine + Acetyl-CoA <=> O-Acetyl-L-serine + CoA (R00586, EC 2.3.1.30). Catalysed by serine O-acetyltransferase: cysE (MGAS9429_Spy1659).
(2) O-Acetyl-L-serine + Hydrogen sulfide => L-Cysteine. O-Acetyl-L-serine + Hydrogen sulfide <=> L-Cysteine + Acetate (R00897, EC 2.5.1.47). Catalysed by cysteine synthase: cysM (MGAS9429_Spy1324).

Cysteine biosynthesis, methionine => cysteine (module M00609, partly present):
(1) L-Methionine => S-Adenosyl-L-methionine. Orthophosphate + Diphosphate + S-Adenosyl-L-methionine <=> ATP + L-Methionine + H2O (R00177, EC 2.5.1.6). Catalysed by S-adenosylmethionine synthetase: metK1 (MGAS9429_Spy0444), metK2 (MGAS9429_Spy1152).
(2) S-Adenosyl-L-methionine => S-Adenosyl-L-homocysteine. Reaction R10404. No gene is listed for this step.
(3) S-Adenosyl-L-homocysteine => S-Ribosyl-L-homocysteine. S-Adenosyl-L-homocysteine + H2O <=> S-Ribosyl-L-homocysteine + Adenine (R00194, EC 3.2.2.9). Catalysed by adenosylhomocysteine nucleosidase: pfs (MGAS9429_Spy0368).
(4) S-Ribosyl-L-homocysteine => L-Homocysteine. S-Ribosyl-L-homocysteine <=> (S)-4,5-Dihydroxypentane-2,3-dione + L-Homocysteine (R01291, EC 4.4.1.21). Catalysed by S-ribosylhomocysteine lyase: luxS (MGAS9429_Spy1345).
(5) L-Homocysteine => L-Cystathionine. Reaction R10305. No gene is listed for this step.
(6) L-Cystathionine => L-Cysteine. Reaction R01001. No gene is listed for this step.

Formaldehyde assimilation, ribulose monophosphate pathway (module M00345, partly present):
(1) D-Ribulose 5-phosphate + Formaldehyde <=> D-arabino-Hex-3-ulose 6-phosphate. Reaction R05338. No gene is listed for this step.
(2) D-arabino-Hex-3-ulose 6-phosphate <=> D-Fructose 6-phosphate. Reaction R05339. No gene is listed for this step.
(3) D-Fructose 6-phosphate <=> D-Fructose 1,6-bisphosphate. ATP + D-Fructose 6-phosphate <=> ADP + D-Fructose 1,6-bisphosphate (R00756, EC 2.7.1.11). Catalysed by 6-phosphofructokinase 1: pfk (MGAS9429_Spy1093).
(4) D-Fructose 1,6-bisphosphate <=> D-Glyceraldehyde 3-phosphate. D-Fructose 1,6-bisphosphate <=> Glycerone phosphate + D-Glyceraldehyde 3-phosphate (R01068, EC 4.1.2.13). Catalysed by fructose-bisphosphate aldolase, class II: fba (MGAS9429_Spy1610).

Further reactions:
  3-Methyl-2-oxobutanoic acid <=> L-Valine. L-Valine + 2-Oxoglutarate <=> 3-Methyl-2-oxobutanoic acid + L-Glutamate (R01214, EC 2.6.1.42). Catalysed by branched-chain amino acid aminotransferase: bcaT (MGAS9429_Spy0769).
  (S)-3-Methyl-2-oxopentanoic acid <=> L-Isoleucine. L-Isoleucine + 2-Oxoglutarate <=> (S)-3-Methyl-2-oxopentanoic acid + L-Glutamate (R02199, EC 2.6.1.42). Catalysed by branched-chain amino acid aminotransferase: bcaT.
  L-Cystathionine => L-Homocysteine. L-Cystathionine + H2O <=> L-Homocysteine + Ammonia + Pyruvate (R01286, EC 4.4.1.13). Catalysed by cysteine-S-conjugate beta-lyase: metB (MGAS9429_Spy0148).
  Chorismate => Anthranilate. Chorismate + Ammonia <=> Anthranilate + Pyruvate + H2O (R00985, EC 4.1.3.27). Catalysed by anthranilate synthase component II: trpG (MGAS9429_Spy1703).
  Chorismate => Anthranilate. Chorismate + L-Glutamine <=> Anthranilate + Pyruvate + L-Glutamate (R00986, EC 4.1.3.27). Catalysed by anthranilate synthase component II: trpG.
  Carbamoyl phosphate + L-Ornithine => L-Citrulline. Carbamoyl phosphate + L-Ornithine <=> Orthophosphate + L-Citrulline (R01398, EC 2.1.3.3). Catalysed by ornithine carbamoyltransferase: arcB (MGAS9429_Spy1267).
  Chorismate <=> Prephenate (R01715, EC 5.4.99.5). Catalysed by chorismate mutase: MGAS9429_Spy0602.
  D-Ribose 5-phosphate => 5-Phospho-alpha-D-ribose 1-diphosphate. ATP + D-Ribose 5-phosphate <=> AMP + 5-Phospho-alpha-D-ribose 1-diphosphate (R01049, EC 2.7.6.1). Catalysed by ribose-phosphate pyrophosphokinase: prsA2 (MGAS9429_Spy0018), MGAS9429_Spy0964.
  L-Aspartate => L-Asparagine. ATP + L-Aspartate + Ammonia <=> AMP + Diphosphate + L-Asparagine (R00483, EC 6.3.1.1). Catalysed by aspartate--ammonia ligase: asnA (MGAS9429_Spy1263).
  L-Glutamate => L-Glutamine. ATP + L-Glutamate + Ammonia <=> ADP + Orthophosphate + L-Glutamine (R00253, EC 6.3.1.2). Catalysed by glutamine synthetase: glnA (MGAS9429_Spy1601).
  Glycine <=> L-Serine. 5,10-Methylenetetrahydrofolate + Glycine + H2O <=> Tetrahydrofolate + L-Serine (R00945, EC 2.1.2.1). Catalysed by glycine hydroxymethyltransferase: glyA (MGAS9429_Spy0984).
  L-Serine => Pyruvate. L-Serine <=> Pyruvate + Ammonia (R00220, EC 4.3.1.17). Catalysed by L-serine dehydratase: sdhB (MGAS9429_Spy1852), sdhA (MGAS9429_Spy1853).
  2-Oxoglutarate <=> L-Glutamate. L-Alanine + 2-Oxoglutarate <=> Pyruvate + L-Glutamate (R00258, EC 2.6.1.2). Catalysed by alanine-synthesizing transaminase: MGAS9429_Spy1514.
  (S)-1-Pyrroline-5-carboxylate => L-Proline. L-Proline + NAD+ <=> (S)-1-Pyrroline-5-carboxylate + NADH + H+ (R01248, EC 1.5.1.2). Catalysed by pyrroline-5-carboxylate reductase: proC.
  O-Phospho-L-serine => L-Cysteine. O-Phospho-L-serine + Hydrogen sulfide <=> L-Cysteine + Orthophosphate (R07274, EC 2.5.1.47). Catalysed by cysteine synthase: cysM.
  L-Leucine <=> 4-Methyl-2-oxopentanoate. L-Leucine + 2-Oxoglutarate <=> 4-Methyl-2-oxopentanoate + L-Glutamate (R01090, EC 2.6.1.42). Catalysed by branched-chain amino acid aminotransferase: bcaT.

Modules complete in this genome:
  Cysteine biosynthesis, serine => cysteine (M00021)
  Shikimate pathway, phosphoenolpyruvate + erythrose-4P => chorismate (M00022)
  Glycolysis, core module involving three-carbon compounds (M00002)
  PRPP biosynthesis, ribose-5P => PRPP (M00005)
  Pentose phosphate pathway, non-oxidative phase, fructose-6P => ribose-5P (M00007)
  Proline biosynthesis, glutamate => proline (M00015)
